EMBL GEMs Lactobacillus paracasei subsp paracasei JCM 8130: Methylglyoxal Metabolism
Organism: Lactobacillus paracasei subsp paracasei JCM 8130
4 reactions and 6 genes.
The model file names no subsystems; reactions are grouped by the subsystem or pathway that their identifiers have in BiGG, VMH, KEGG or MetaCyc, so a group may be only a fragment of its pathway.

reaction | equation | compartment | EC | gene rule | PMID
Methylglyoxal synthase | Dihydroxyacetone phosphate => Methylglyoxal + Phosphate | cytosol | 4.2.3.3 | WP_003564476.1 (can also be spontaneous) | -
Aldose reductase (methylglyoxal) | H+ + Methylglyoxal + NADPH => Acetol + NADP+ | cytosol | 1.1.1.- | WP_003662622.1 or WP_003662808.1 or WP_003662927.1 | -
Lactoylglutathione lyase | Reduced glutathione + Methylglyoxal => (R)-S-Lactoylglutathione | cytosol | 4.4.1.5 | WP_003575408.1 | -
Hydroxyacylglutathione hydrolase | H2O + (R)-S-Lactoylglutathione => Reduced glutathione + H+ + D-Lactate | cytosol | 3.1.2.6 | WP_003568187.1 | -